blankName (saracardoso/Metabolic_Models): Beta oxidation of even-chain fatty acids (peroxisomal)
Organism: Homo sapiens
50 reactions and 9 genes.

reaction | equation | compartment | EC | gene rule | PMID
MAR03053 | 12,15,18,21-tetracosatetraenoyl-CoA + 11 CoA + 11 H2O + 11 NAD+ + 7 O2 => 12 acetyl-CoA + 11 H+ + 7 H2O2 + 11 NADH | peroxisome | - | - | - Closed in the default model.
MAR03054 | (9Z,12Z,15Z,18Z,21Z)-tetracosapentaenoyl-CoA + 11 CoA + 11 H2O + 11 NAD+ + 6 O2 => 12 acetyl-CoA + 11 H+ + 6 H2O2 + 11 NADH | peroxisome | - | - | - Closed in the default model.
MAR03055 | (9Z,12Z,15Z,18Z)-tetracosatetraenoyl-CoA + 11 CoA + 11 H2O + 11 NAD+ + 11 O2 => 12 acetyl-CoA + 3 H+ + 11 H2O2 + 11 NADH | peroxisome | - | - | - Closed in the default model.
MAR03057 | hexacosanoyl-CoA + O2 => (2E)-hexacosenoyl-CoA + H2O2 | peroxisome | 1.3.3.6 | ACOX3 or ACOX1 | 7876265, 17458872
MAR03058 | (2E)-hexacosenoyl-CoA + H2O => 3-hydroxyhexacosanoyl-CoA | peroxisome | 4.2.1.17 | HADHA and EHHADH and ECI1 and ECI2 | 16385454, 8902629, 9089413
MAR03059 | 3-hydroxyhexacosanoyl-CoA + NAD+ => 3-oxohexacosanoyl-CoA + H+ + NADH | peroxisome | 1.1.1.35, 1.1.1.211 | ACAA1 and EHHADH and HSD17B4 | 16385454, 8902629, 9089413
MAR03060 | 3-oxohexacosanoyl-CoA + CoA => acetyl-CoA + tetracosanoyl-CoA | peroxisome | 2.3.1.16 | ACAA1 and MYO5B | 1679347
MAR03062 | O2 + tetracosanoyl-CoA => (2E)-tetracosenoyl-CoA + H2O2 | peroxisome | 1.3.3.6 | ACOX3 or ACOX1 | -
MAR03063 | (2E)-tetracosenoyl-CoA + H2O => 3-hydroxytetracosanoyl-CoA | peroxisome | 4.2.1.17 | HADHA and EHHADH and ECI1 and ECI2 | -
MAR03064 | 3-hydroxytetracosanoyl-CoA + NAD+ => 3-oxotetracosanoyl-CoA + H+ + NADH | peroxisome | 1.1.1.35, 1.1.1.211 | ACAA1 and EHHADH and HSD17B4 | -
MAR03065 | 3-oxotetracosanoyl-CoA + CoA => acetyl-CoA + docosanoyl-CoA | peroxisome | 2.3.1.16 | ACAA1 and MYO5B | -
MAR03066 | docosanoyl-CoA + O2 => (2E)-docosenoyl-CoA + H2O2 | peroxisome | 1.3.3.6 | ACOX3 or ACOX1 | -
MAR03067 | (2E)-docosenoyl-CoA + H2O => 3-hydroxydocosanoyl-CoA | peroxisome | 4.2.1.17 | HADHA and EHHADH and ECI1 and ECI2 | -
MAR03068 | 3-hydroxydocosanoyl-CoA + NAD+ => 3-oxodocosanoyl-CoA + H+ + NADH | peroxisome | 1.1.1.35, 1.1.1.211 | ACAA1 and EHHADH and HSD17B4 | -
MAR03069 | 3-oxodocosanoyl-CoA + CoA => acetyl-CoA + eicosanoyl-CoA | peroxisome | 2.3.1.16 | ACAA1 and MYO5B | -
MAR03070 | eicosanoyl-CoA + O2 => (2E)-eicosenoyl-CoA + H2O2 | peroxisome | 1.3.3.6 | ACOX3 or ACOX1 | -
MAR03071 | (2E)-eicosenoyl-CoA + H2O => 3-hydroxyeicosanoyl-CoA | peroxisome | 4.2.1.17 | HADHA and EHHADH and ECI1 and ECI2 | -
MAR03072 | 3-hydroxyeicosanoyl-CoA + NAD+ => 3-oxoeicosanoyl-CoA + H+ + NADH | peroxisome | 1.1.1.35, 1.1.1.211 | ACAA1 and EHHADH and HSD17B4 | -
MAR03073 | 3-oxoeicosanoyl-CoA + CoA => acetyl-CoA + stearoyl-CoA | peroxisome | 2.3.1.16 | ACAA1 and MYO5B | -
MAR03074 | O2 + stearoyl-CoA => (2E)-octadecenoyl-CoA + H2O2 | peroxisome | 1.3.3.6 | ACOX3 or ACOX1 | -
MAR03075 | (2E)-octadecenoyl-CoA + H2O => 3-hydroxyoctadecanoyl-CoA | peroxisome | 4.2.1.17 | HADHA and EHHADH and ECI1 and ECI2 | -
MAR03076 | 3-hydroxyoctadecanoyl-CoA + NAD+ => 3-oxooctadecanoyl-CoA + H+ + NADH | peroxisome | 1.1.1.35, 1.1.1.211 | ACAA1 and EHHADH and HSD17B4 | -
MAR03077 | 3-oxooctadecanoyl-CoA + CoA => acetyl-CoA + palmitoyl-CoA | peroxisome | 2.3.1.16 | ACAA1 and MYO5B | -
MAR03078 | O2 + palmitoyl-CoA => (2E)-hexadecenoyl-CoA + H2O2 | peroxisome | 1.3.3.6 | ACOX3 or ACOX1 | 17603022, 6240978, 7876265
MAR03079 | (2E)-hexadecenoyl-CoA + H2O => (S)-3-hydroxyhexadecanoyl-CoA | peroxisome | 4.2.1.17 | HADHA and EHHADH and ECI1 and ECI2 | 8012501, 8188243
MAR03080 | (S)-3-hydroxyhexadecanoyl-CoA + NAD+ => 3-oxopalmitoyl-CoA + H+ + NADH | peroxisome | 1.1.1.35, 1.1.1.211 | ACAA1 and EHHADH and HSD17B4 | 10231530, 10329704, 1550553, 1651711, 7150615, 8188243, 8687463, 9553139
MAR03081 | 3-oxopalmitoyl-CoA + CoA => acetyl-CoA + myristoyl-CoA | peroxisome | 2.3.1.16 | ACAA1 and MYO5B | 10706581, 1121274, 1679347, 3194209, 6378901, 8241273
MAR03082 | myristoyl-CoA + O2 => (2E)-tetradecenoyl-CoA + H2O2 | peroxisome | 1.3.3.6 | ACOX3 or ACOX1 | 17603022, 6240978, 7876265
MAR03083 | (2E)-tetradecenoyl-CoA + H2O => (S)-3-hydroxytetradecanoyl-CoA | peroxisome | 4.2.1.17 | HADHA and EHHADH and ECI1 and ECI2 | 8012501, 8188243
MAR03084 | (S)-3-hydroxytetradecanoyl-CoA + NAD+ => 3-oxotetradecanoyl-CoA + H+ + NADH | peroxisome | 1.1.1.35, 1.1.1.211 | ACAA1 and EHHADH and HSD17B4 | 10231530, 10329704, 1550553, 1651711, 7150615, 8188243, 8687463, 9553139
MAR03085 | 3-oxotetradecanoyl-CoA + CoA => acetyl-CoA + lauroyl-CoA | peroxisome | 2.3.1.16 | ACAA1 and MYO5B | 1121274, 1679347, 3194209, 6378901, 8241273
MAR03086 | lauroyl-CoA + O2 => (2E)-dodecenoyl-CoA + H2O2 | peroxisome | 1.3.3.6 | ACOX3 or ACOX1 | 17603022, 6240978, 7876265 Closed in the default model.
MAR03087 | (2E)-dodecenoyl-CoA + H2O => (S)-3-hydroxydodecanoyl-CoA | peroxisome | 4.2.1.17 | HADHA and EHHADH and ECI1 and ECI2 | 8012501, 8188243
MAR03088 | (S)-3-hydroxydodecanoyl-CoA + NAD+ => 3-oxododecanoyl-CoA + H+ + NADH | peroxisome | 1.1.1.35, 1.1.1.211 | ACAA1 and EHHADH and HSD17B4 | 10231530, 10329704, 1550553, 1651711, 7150615, 8188243, 8687463, 9553139
MAR03089 | 3-oxododecanoyl-CoA + CoA => acetyl-CoA + decanoyl-CoA | peroxisome | 2.3.1.16 | ACAA1 and MYO5B | 1121274, 1679347, 3194209, 6378901, 8241273
MAR03090 | decanoyl-CoA + O2 => (2E)-decenoyl-CoA + H2O2 | peroxisome | 1.3.3.6 | ACOX3 or ACOX1 | 17603022, 6240978, 7876265 Closed in the default model.
MAR03091 | (2E)-decenoyl-CoA + H2O => (S)-hydroxydecanoyl-CoA | peroxisome | 4.2.1.17 | HADHA and EHHADH and ECI1 and ECI2 | 8012501, 8188243
MAR03092 | (S)-hydroxydecanoyl-CoA + NAD+ => 3-oxodecanoyl-CoA + H+ + NADH | peroxisome | 1.1.1.35, 1.1.1.211 | ACAA1 and EHHADH and HSD17B4 | 10231530, 10329704, 1550553, 1651711, 7150615, 8188243, 8687463, 9553139
MAR03093 | 3-oxodecanoyl-CoA + CoA => acetyl-CoA + octanoyl-CoA | peroxisome | 2.3.1.16 | ACAA1 and MYO5B | 1121274, 1679347, 3194209, 6378901, 8241273
MAR03094 | O2 + octanoyl-CoA => (2E)-octenoyl-CoA + H2O2 | peroxisome | 1.3.3.6 | ACOX3 or ACOX1 | 13295225, 3597357
MAR03095 | (2E)-octenoyl-CoA + H2O => (S)-hydroxyoctanoyl-CoA | peroxisome | 4.2.1.17 | HADHA and EHHADH and ECI1 and ECI2 | 8012501, 8188243, 13295248
MAR03096 | (S)-hydroxyoctanoyl-CoA + NAD+ => 3-oxooctanoyl-CoA + H+ + NADH | peroxisome | 1.1.1.35, 1.1.1.211 | ACAA1 and EHHADH and HSD17B4 | 10231530, 10329704, 1550553, 1651711, 7150615, 8188243, 8687463, 9553139, 8687463
MAR03097 | 3-oxooctanoyl-CoA + CoA => acetyl-CoA + hexanoyl-CoA | peroxisome | 2.3.1.16 | ACAA1 and MYO5B | 1121274, 1679347, 3194209, 6378901, 8241273, 1550553
MAR03098 | hexanoyl-CoA + O2 => (2E)-hexenoyl-CoA + H2O2 | peroxisome | 1.3.3.6 | ACOX3 or ACOX1 | 13295225, 3597357
MAR03099 | (2E)-hexenoyl-CoA + H2O => (S)-hydroxyhexanoyl-CoA | peroxisome | 4.2.1.17 | HADHA and EHHADH and ECI1 and ECI2 | 8012501, 8188243
MAR03100 | (S)-hydroxyhexanoyl-CoA + NAD+ => 3-oxohexanoyl-CoA + H+ + NADH | peroxisome | 1.1.1.35, 1.1.1.211 | ACAA1 and EHHADH and HSD17B4 | 10231530, 10329704, 1550553, 1651711, 7150615, 8188243, 8687463, 9553139, 8687463
MAR03101 | 3-oxohexanoyl-CoA + CoA => acetyl-CoA + butyryl-CoA | peroxisome | 2.3.1.16 | ACAA1 and MYO5B | 10806397, 1121274, 1679347, 1735445, 1979337, 2048733, 3194209, 6378901, 8241273, 1550553
MAR03102 | butyryl-CoA + O2 => crotonyl-CoA + H2O2 | peroxisome | 1.3.3.6 | ACOX3 or ACOX1 | 13295225, 3597357
MAR03103 | crotonyl-CoA + H2O => (S)-3-hydroxybutyryl-CoA | peroxisome | 4.2.1.17 | HADHA and EHHADH and ECI1 and ECI2 | 1735445, 8012501, 8188243, 13295248
MAR03104 | (S)-3-hydroxybutyryl-CoA + NAD+ => acetoacetyl-CoA + H+ + NADH | peroxisome | 1.1.1.35, 1.1.1.211 | ACAA1 and EHHADH and HSD17B4 | 10231530, 10329704, 1651711, 1735445, 6773478, 7150615, 8188243, 8687463, 9553139, 8687463, 10231530